One subsystem of AGORA2 Streptococcus agalactiae GB00929, a genome-scale metabolic model of Streptococcus agalactiae GB00929, version 2.01: 16 reactions and 19 genes.

reaction | equation | compartment | EC | gene rule | PMID
O3-Acetyl-L-serine acetate-lyase (adding 3,4-dihydroxypyridin-1-yl) | 3,4-Dihydroxypyridine + O-Acetyl-L-serine ⇌ 3-(3,4-Dihydroxypyridin-1-yl)-L-alanine + Acetate + 2 H+ | cytosol | - | SAG0362_RS117260 or WP_000262516.1 | -
aspartate kinase, irreversible | L-aspartate + ATP → 4-Phospho-L-aspartate + ADP | cytosol | - | 1154953.3.441.peg | -
aspartate-semialdehyde dehydrogenase | L-Aspartate 4-semialdehyde + NADP+ + phosphate ⇌ 4-Phospho-L-aspartate + H+ + NADPH | cytosol | 1.2.1.11 | 1154953.3.1222_2.peg | -
choline dehydrogenase | Choline + NAD+ → betaine aldehyde + H+ + NADH | cytosol | 1.1.1.-, 1.1.1.1 | SAG0362_RS117885 or QOR44_RS07990 or SAG0362_RS117510 or SAG0362_RS117505 | -
glycine cleavage complex | S-Aminomethyldihydrolipoylprotein + 5,6,7,8-Tetrahydrofolate → Dihydrolipolprotein + 5,10-Methylenetetrahydrofolate + Ammonium | cytosol | 2.1.2.10 | SAG0362_RS117635 or WP_000686114.1 | -
Glycine Hydroxymethyltransferase, Reversible | L-serine + 5,6,7,8-Tetrahydrofolate ⇌ Glycine + H2O + 5,10-Methylenetetrahydrofolate | cytosol | 2.1.2.1 | 1154953.3.653.peg | -
Threonine Aldolase | L-threonine ⇌ Acetaldehyde + Glycine | cytosol | 4.1.2.5 | 1154953.3.608.peg | -
glycerate dehydrogenase | H+ + 3-hydroxypyruvate + NADH ⇌ D-glycerate + NAD+ | cytosol | 1.1.1.29 | SAG0362_RS118535 or SAG0362_RS118535 or SAG0362_RS118535 | -
Glycerate dehydrogenase (NADP) | H+ + 3-hydroxypyruvate + NADPH ⇌ D-glycerate + NADP+ | cytosol | 1.1.1.79, 1.1.1.81 | SAG0362_RS118535 or SAG0362_RS118535 | -
homoserine dehydrogenase (NADH) | L-homoserine + NAD+ ⇌ L-Aspartate 4-semialdehyde + H+ + NADH | cytosol | 1.1.1.3 | 1154953.3.330.peg | -
homoserine dehydrogenase (NADPH) | L-homoserine + NADP+ ⇌ L-Aspartate 4-semialdehyde + H+ + NADPH | cytosol | 1.1.1.3 | 1154953.3.330.peg | -
homoserine kinase | ATP + L-homoserine → ADP + H+ + O-phosphonato-L-homoserine(2-) | cytosol | 2.7.1.39 | 1154953.3.329_6.peg | -
Threonine Synthase | H2O + O-phosphonato-L-homoserine(2-) → phosphate + L-threonine | cytosol | 4.2.3.1 | 1154953.3.1070.peg or 1154953.3.1071.peg | -
L-Threonine Deaminase | L-threonine → 2-Oxobutanoate + Ammonium | cytosol | 4.3.1.19 | - | -
Phosphoserine Transaminase | 3-phosphonatooxypyruvate(3-) + L-glutamate → 2-Oxoglutarate + O-Phospho-L-serine | cytosol | 2.6.1.52 | 1154953.3.304_2.peg | -
Phosphoserine Phosphatase (L-Serine) | H2O + O-Phospho-L-serine → phosphate + L-serine | cytosol | 3.1.3.3 | 1154953.3.1204_4.peg | -

Genes: SAG0362_RS117260, WP_000262516.1, 1154953.3.1222_2.peg, 1154953.3.441.peg, SAG0362_RS117885, QOR44_RS07990, SAG0362_RS117510, SAG0362_RS117505, SAG0362_RS117635, WP_000686114.1, 1154953.3.653.peg, SAG0362_RS118535, 1154953.3.330.peg, 1154953.3.329_6.peg, 1154953.3.304_2.peg, 1154953.3.1204_4.peg, 1154953.3.608.peg, 1154953.3.1070.peg, 1154953.3.1071.peg

Subsystem: Glycine, serine, alanine, and threonine metabolism